AGORA2 Blautia torques ERR2230104: Galactose metabolism
Organism: Blautia torques ERR2230104
6 reactions and 10 genes.

- H2O + Lactose → D-Galactose + D-glucose in the cytosol. b-galactosidase (EC 3.2.1.23), encoded by ERR2230104.contigs.RAST.CDS.67 or ERR2230104.contigs.RAST.CDS.2153 or ERR2230104.contigs.RAST.CDS.2033 or ERR2230104.contigs.RAST.CDS.1464 or ERR2230104.contigs.RAST.CDS.919 or ERR2230104.contigs.RAST.CDS.125. MetaNetX MNXR93705.
- ATP + D-Galactose → ADP + D-galactopyranose 1-phosphate + H+ in the cytosol. Galactokinase (EC 2.7.1.6), encoded by ERR2230104.contigs.RAST.CDS.2422. MetaNetX MNXR32659.
- D-galactopyranose 1-phosphate + H+ + UTP ⇌ Diphosphate + UDP-D-galactose(2-) in the cytosol. Galactose-1-Phosphate Uridylyltransferase (EC 2.7.7.10, 2.7.7.64), encoded by ERR2230104.contigs.RAST.CDS.2460. Rhea 14212; KEGG R00502; MetaNetX MNXR100014.
- UDPglucose ⇌ UDP-D-galactose(2-) in the cytosol. UDPglucose 4-Epimerase (EC 5.1.3.2), encoded by ERR2230104.contigs.RAST.CDS.2475. KEGG R00291; MetaNetX MNXR105057.
- D-galactopyranose 1-phosphate + UDPglucose ⇌ D-Glucose 1-phosphate + UDP-D-galactose(2-) in the cytosol. UDPglucose-Hexose-1-Phosphate Uridylyltransferase (EC 2.7.7.12), no gene assigned. KEGG R00955; MetaNetX MNXR105090.
- D-Tagatose 1,6-biphosphate ⇌ Dihydroxyacetone phosphate + Glyceraldehyde 3-phosphate in the cytosol. Tagatose-bisphosphate aldolase (EC 4.1.2.40), encoded by ERR2230104.contigs.RAST.CDS.2552. MetaNetX MNXR51075.